Methionine Metabolism in Burkholderia gladioli
Subsystem of Burkholderia.gladioli_21_model (LanCong07/maize), a genome-scale metabolic model of Burkholderia gladioli. It holds 3 reactions and 1 gene.
The model file names no subsystems; reactions are grouped by the subsystem or pathway that their identifiers have in BiGG, VMH, KEGG or MetaCyc, so a group may be only a fragment of its pathway.

1. Methionine synthase, EC 2.1.1.13
   5-Methyltetrahydrofolate + L-Homocysteine → H+ + L-Methionine + 5,6,7,8-Tetrahydrofolate  (cytosol)
   Genes: bin4_fa_7

2. Methionine adenosyltransferase, EC 2.5.1.6
   ATP + H2O + L-Methionine → S-Adenosyl-L-methionine + Phosphate + Diphosphate  (cytosol)

3. MS_1
   L-Homocysteine + 5 Methyltetrahydropteroyltri L glutamate C25H36N8O12 ⇌ Tetrahydropteroyltri L glutamate C24H34N8O12 + L-Methionine  (cytosol)